# Ascorbate and aldarate metabolism - Colwellia sp. Arc7-D
KEGG pathway cola00053
Organism: Colwellia sp. Arc7-D (Prokaryotes > Bacteria > other Gammaproteobacteria > Colwellia)
Genes are placed on KEGG's reference pathway by orthology. The organism may not use every step.
Only part of this genome's gene assignments is listed here.
Class: Metabolism > Carbohydrate metabolism

Reactions
  D-Glucuronolactone <=> D-Glucarate. D-Glucuronolactone + NAD+ + 2 H2O <=> D-Glucarate + NADH + H+ (R02957, EC 1.2.1.3). Catalysed by aldehyde dehydrogenase (NAD+): DBO93_07150.
  2,5-Dioxopentanoate <=> 2-Oxoglutarate. 2,5-Dioxopentanoate + NADP+ + H2O <=> 2-Oxoglutarate + NADPH + H+ (R00264, EC 1.2.1.3). Catalysed by aldehyde dehydrogenase (NAD+): DBO93_07150.
